A KEGG organism pathway
Organism: Burkholderia pseudomallei NAU35A-3 (Prokaryotes > Bacteria > Betaproteobacteria > Burkholderia)
Projected from a reference pathway through KEGG orthologs, so not all of it need apply to this organism.

Reactions
- 2,5-Dichloro-carboxymethylenebut-2-en-4-olide => 2,5-Dichloro-4-oxohex-2-enedioate. 2,5-Dichloro-carboxymethylenebut-2-en-4-olide + H2O <=> 2,5-Dichloro-4-oxohex-2-enedioate (R06835, EC 3.1.1.45). Catalysed by carboxymethylenebutenolidase: BBU_4248.
- Chloroacetic acid => Glycolate. Chloroacetic acid + H2O <=> Glycolate + Hydrochloric acid (R05287, EC 3.8.1.2, 3.8.1.3). Catalysed by 2-haloacid dehalogenase: dehII (BBU_3380), dehII (BBU_4141); haloacetate dehalogenase: BBU_1810.
- cis-2-Chloro-4-carboxymethylenebut-2-en-1,4-olide => 2-Chloromaleylacetate. cis-2-Chloro-4-carboxymethylenebut-2-en-1,4-olide + H2O <=> 2-Chloromaleylacetate (R05511, EC 3.1.1.45). Catalysed by carboxymethylenebutenolidase: BBU_4248.
- trans-4-Carboxymethylenebut-2-en-4-olide => 2-Maleylacetate. trans-4-Carboxymethylenebut-2-en-4-olide + H2O <=> 2-Maleylacetate (R06838, EC 3.1.1.45). Catalysed by carboxymethylenebutenolidase: BBU_4248.
- 4-Chlorocatechol => 3-Chloro-cis,cis-muconate. 4-Chlorocatechol + Oxygen <=> 3-Chloro-cis,cis-muconate (R04258, EC 1.13.11.1). Catalysed by catechol 1,2-dioxygenase: catA (BBU_4118).
- cis-4-Carboxymethylenebut-2-en-4-olide => 2-Maleylacetate. cis-4-Carboxymethylenebut-2-en-4-olide + H2O <=> 2-Maleylacetate (R03893, EC 3.1.1.45). Catalysed by carboxymethylenebutenolidase: BBU_4248.
- 3-Chloro-cis,cis-muconate => Protoanemonin. 3-Chloro-cis,cis-muconate <=> Protoanemonin + Hydrochloric acid + CO2 (R05390, EC 5.5.1.1). Catalysed by muconate cycloisomerase: catB (BBU_4119).
- Protoanemonin => cis-Acetylacrylate. Protoanemonin + H2O <=> cis-Acetylacrylate (R05510, EC 3.1.1.45). Catalysed by carboxymethylenebutenolidase: BBU_4248.
- Tetrachlorocatechol => Tetrachloro-cis,cis-muconate. Tetrachlorocatechol + Oxygen <=> Tetrachloro-cis,cis-muconate (R09134, EC 1.13.11.1). Catalysed by catechol 1,2-dioxygenase: catA.
- 2,3,5-Trichlorodienelactone => 2,3,5-Trichloromaleylacetate. 2,3,5-Trichlorodienelactone + H2O <=> 2,3,5-Trichloromaleylacetate (R09136, EC 3.1.1.45). Catalysed by carboxymethylenebutenolidase: BBU_4248.

This pathway is Chlorocyclohexane and chlorobenzene degradation - Burkholderia pseudomallei NAU35A-3.
KEGG pathway bpsa00361
Class: Metabolism > Xenobiotics biodegradation and metabolism
